# Cardiolipin Biosynthesis CL(13:0/18:0/19:0/22:0) (SMP0622449)

Organism: Rattus norvegicus
Category: Metabolite Pathway / Metabolic
Propagated by homology from SMP0195477

## Summary
Cardiolipin (CL) is an important component of the inner mitochondrial membrane where it constitutes about 20% of the total lipid composition. It is essential for the optimal function of numerous enzymes that are involved in mitochondrial energy metabolism (Wikipedia). Cardiolipin biosynthesis occurs mainly in the mitochondria, but there also exists an alternative synthesis route for CDP-diacylglycerol that takes place in the endoplasmic reticulum. This second route may supplement this pathway. All membrane-localized enzymes are coloured dark green in the image. First, dihydroxyacetone phosphate (or glycerone phosphate) from glycolysis is used by the cytosolic enzyme glycerol-3-phosphate dehydrogenase [NAD(+)] to synthesize sn-glycerol 3-phosphate. Second, the mitochondrial outer membrane enzyme glycerol-3-phosphate acyltransferase esterifies an acyl-group to the sn-1 position of sn-glycerol 3-phosphate to form 1-acyl-sn-glycerol 3-phosphate (lysophosphatidic acid or LPA). Third, the enzyme 1-acyl-sn-glycerol-3-phosphate acyltransferase converts LPA into phosphatidic acid (PA or 1,2-diacyl-sn-glycerol 3-phosphate) by esterifying an acyl-group to the sn-2 position of the glycerol backbone. PA is then transferred to the inner mitochondrial membrane to continue cardiolipin synthesis. Fourth, magnesium-dependent phosphatidate cytidylyltransferase catalyzes the conversion of PA into CDP-diacylglycerol. Fifth, CDP-diacylglycerol--glycerol-3-phosphate 3-phosphatidyltransferase synthesizes phosphatidylglycerophosphate (PGP). Sixth, phosphatidylglycerophosphatase and protein-tyrosine phosphatase dephosphorylates PGP to form phosphatidylglycerol (PG). Last, cardiolipin synthase catalyzes the synthesis of cardiolipin by transferring a phosphatidyl group from a second CDP-diacylglycerol to PG. It requires a divalent metal cation cofactor.

## References
PMID 15057822, PMID 22673903, PMID 15489334, PMID 15632090